A KEGG organism pathway
Organism: Synechocystis sp. LKSZ1 (Prokaryotes > Bacteria > Cyanobacteriota > Synechocystis)
The steps and any description are KEGG's general ones. This genome's genes are matched to them by orthology.
Only part of this genome's gene assignments is listed here.

[Reaction sequence 1 (genes listed for only part of it)]
(1) D-Glucose 1-phosphate => dTDP-glucose. Reaction R02328.
(2) dTDP-glucose => dTDP-4-oxo-6-deoxy-D-glucose. dTDP-glucose <=> dTDP-4-oxo-6-deoxy-D-glucose + H2O (R06513, EC 4.2.1.46). Catalysed by dTDP-glucose 4,6-dehydratase: OLK001_20830.
(3) dTDP-4-oxo-6-deoxy-D-glucose <=> dTDP-4-dehydro-beta-L-rhamnose (R06514, EC 5.1.3.13). Catalysed by dTDP-4-dehydrorhamnose 3,5-epimerase: rfbC (OLK001_20240).
(4) dTDP-4-dehydro-beta-L-rhamnose => dTDP-L-rhamnose. dTDP-L-rhamnose + NADP+ <=> dTDP-4-dehydro-beta-L-rhamnose + NADPH + H+ (R02777, EC 1.1.1.133). Catalysed by dTDP-4-dehydrorhamnose reductase: rfbD (OLK001_07880).

[Further reactions]
* D-glycero-beta-D-manno-Heptose 1,7-bisphosphate => D-glycero-beta-D-manno-Heptose 1-phosphate. D-glycero-beta-D-manno-Heptose 1,7-bisphosphate + H2O <=> D-glycero-beta-D-manno-Heptose 1-phosphate + Orthophosphate (R05647, EC 3.1.3.82). Catalysed by D-glycero-D-manno-heptose 1,7-bisphosphate phosphatase: OLK001_23780.
* D-glycero-alpha-D-manno-Heptose 1,7-bisphosphate => D-glycero-alpha-D-manno-Heptose 1-phosphate. D-glycero-alpha-D-manno-Heptose 1,7-bisphosphate + H2O <=> D-glycero-alpha-D-manno-Heptose 1-phosphate + Orthophosphate (R09771, EC 3.1.3.83). Catalysed by D-glycero-D-manno-heptose 1,7-bisphosphate phosphatase: OLK001_23780.
* GDP-4-dehydro-6-deoxy-D-mannose => GDP-L-fucose. GDP-L-fucose + NADP+ <=> GDP-4-dehydro-6-deoxy-D-mannose + NADPH + H+ (R05692, EC 1.1.1.271). Catalysed by GDP-L-fucose synthase: wcaG (OLK001_22990).
* D-Mannose 1-phosphate <=> GDP-mannose. GTP + D-Mannose 1-phosphate <=> Diphosphate + GDP-mannose (R00885, EC 2.7.7.13). Catalysed by mannose-1-phosphate guanylyltransferase: rfbM (OLK001_15010).
* N-Acetyl-alpha-D-glucosamine 1-phosphate => UDP-N-acetyl-alpha-D-glucosamine. UTP + N-Acetyl-alpha-D-glucosamine 1-phosphate <=> Diphosphate + UDP-N-acetyl-alpha-D-glucosamine (R00416, EC 2.7.7.23). Catalysed by bifunctional UDP-N-acetylglucosamine pyrophosphorylase / glucosamine-1-phosphate N-acetyltransferase: OLK001_22830.

The pathway described above: O-Antigen nucleotide sugar biosynthesis - Synechocystis sp. LKSZ1
KEGG pathway syns00541
Class: Metabolism > Glycan biosynthesis and metabolism

[Modules complete in this genome]
* dTDP-L-Rha biosynthesis, Glc-1P => dTDP-L-Rha (M00793)
